4_Group3_ENRICHMENT (AuReMe/MeneVal): benzimidazolyl adenosylcobamide biosynthesis from adenosylcobinamide-GDP
Organism: an organism or community that the file does not name
3 reactions and 5 genes.
The model file names no subsystems; reactions are grouped by the subsystem or pathway that their identifiers have in BiGG, VMH, KEGG or MetaCyc, so a group may be only a fragment of its pathway.

reaction | equation | compartment | EC | gene rule | PMID
Nicotinate-nucleotide--dimethylbenzimidazole phosphoribosyltransferase | β-nicotinate D-ribonucleotide + benzimidazole → nicotinate + benzimidazole ribotide phosphate + H+ | cytosol | - | (c2477) or (c1396) or (c1395) | -
Cobalamin [5'-phosphate] synthase | benzimidazole ribotide phosphate + adenosylcobinamide-GDP → Coα-[α-(benzimidazolyl)]-Coβ-adenosylcobamide 5'-phosphate + GMP + H+ | cytosol | - | c2478 | -
Alpha-ribazole-5'-phosphate phosphatase | Coα-[α-(benzimidazolyl)]-Coβ-adenosylcobamide 5'-phosphate + H2O → phosphate + Coα-[α-(benzimidazolyl)]-Coβ-adenosylcobamide | cytosol | - | c0729 | -